Biosynthesis of 12-, 14- and 16-membered macrolides in Neisseria gonorrhoeae NG-k51.05
Subsystem of 1247414.3 (emmamglass/Bacterial_Pathogens_GENRE_Database), a genome-scale metabolic model of Neisseria gonorrhoeae NG-k51.05. It holds 3 reactions and 1 gene.
The model file names no subsystems; reactions are grouped by the subsystem or pathway that their identifiers have in BiGG, VMH, KEGG or MetaCyc, so a group may be only a fragment of its pathway.

1. rxn04365 (rxn04365_c)
   Megalomicin A => Megalomicin C1  (cytosol)
   Genes: ag:AAG13909

2. rxn04366 (rxn04366_c)
   Megalomicin A <=> Megalomicin C2  (cytosol)
   Genes: ag:AAG13909

3. rxn04364 (rxn04364_c)
   Megalomicin A => Megalomicin B  (cytosol)
   Genes: ag:AAG13909